One subsystem of output_orthofinder_from_IAI1 (PaulineGHG/aucomana), a genome-scale metabolic model of an organism or community that the file does not name: 5 reactions and 5 genes.

- 5-amino-1-(5-phospho-D-ribosyl)imidazole-4-carboxylate + 2 H+ <=> 5-amino-1-(5-phospho-β-D-ribosyl)imidazole + CO2 in the cytosol. N5-carboxyaminoimidazole ribonucleotide synthase, encoded by (SF0454) or (SF0453).
- IMP + H2O <=> 5-formamido-1-(5-phospho-D-ribosyl)-imidazole-4-carboxamide in the cytosol. fused IMP cyclohydrolase; phosphoribosylaminoimidazolecarboxamide formyltransferase, encoded by SF4078.
- an N10-formyltetrahydrofolate + 5-amino-1-(5-phospho-D-ribosyl)imidazole-4-carboxamide <=> a tetrahydrofolate + 5-formamido-1-(5-phospho-D-ribosyl)-imidazole-4-carboxamide in the cytosol. fused IMP cyclohydrolase; phosphoribosylaminoimidazolecarboxamide formyltransferase, encoded by SF4078.
- ATP + L-aspartate + 5-amino-1-(5-phospho-D-ribosyl)imidazole-4-carboxylate => H+ + ADP + phosphate + 5'-phosphoribosyl-4-(N-succinocarboxamide)-5-aminoimidazole in the cytosol. phosphoribosylaminoimidazole-succinocarboxamide synthetase, encoded by SF2519.
- 5'-phosphoribosyl-4-(N-succinocarboxamide)-5-aminoimidazole <=> 5-amino-1-(5-phospho-D-ribosyl)imidazole-4-carboxamide + fumarate in the cytosol. adenylosuccinate lyase, encoded by SF1150.

Subsystem: inosine-5'-phosphate biosynthesis II